AGORA2 Streptococcus agalactiae MRI Z1 200: Transport, extracellular (part 2 of 3)
Organism: Streptococcus agalactiae MRI Z1 200
474 reactions and 135 genes.

162. beta-glucuronidase reaction product export Di-N-Desethylamiodarone (DDEA)
   Di-N-Desethylamiodarone (DDEA) [cytosol] -> Di-N-Desethylamiodarone (DDEA) [extracellular space]

163. transport of D-Glucuronate Desmethylastemozole Glucuronide
   Desmethylastemozole Glucuronide [extracellular space] -> Desmethylastemozole Glucuronide [cytosol]
   Genes: 1154837.3.561_58.peg or 1154837.3.562_58.peg

164. beta-glucuronidase reaction product export Desmethylastemizole
   Desmethylastemizole [cytosol] -> Desmethylastemizole [extracellular space]

165. Gemcitabine (2,2-difluorodeoxycytidine) Purine nucleoside ABC transporter
   ATP [cytosol] + Gemcitabine [extracellular space] + Water [cytosol] -> ADP [cytosol] + Gemcitabine [cytosol] + proton [cytosol] + hydrogenphosphate [cytosol]
   Genes: 1154837.3.786_23.peg or 1154837.3.792_22.peg or 1154837.3.793_23.peg or 1154837.3.794_24.peg or 1154837.3.795_25.peg

166. 2,2-Difluorodeoxyuridine export
   2,2-Difluorodeoxyuridine [cytosol] -> 2,2-Difluorodeoxyuridine [extracellular space]
   Genes: 1154837.3.786_23.peg or 1154837.3.792_22.peg or 1154837.3.793_23.peg or 1154837.3.794_24.peg or 1154837.3.795_25.peg

167. transport of D-Glucuronate Digoxin 16-Glucuronide
   Digoxin 16-Glucuronide [extracellular space] -> Digoxin 16-Glucuronide [cytosol]
   Genes: 1154837.3.561_58.peg or 1154837.3.562_58.peg

168. beta-glucuronidase reaction product export Digoxin
   Digoxin [cytosol] -> Digoxin [extracellular space]

169. transport of D-Glucuronate Deleobuvir Glucuronide
   Deleobuvir Glucuronide [extracellular space] -> Deleobuvir Glucuronide [cytosol]
   Genes: 1154837.3.561_58.peg or 1154837.3.562_58.peg

170. beta-glucuronidase reaction product export Deleobuvir
   Deleobuvir [cytosol] -> Deleobuvir [extracellular space]

171. beta-glucuronidase reaction product export 5-O-Desmethyl Donepezil
   5-O-Desmethyl Donepezil [cytosol] -> 5-O-Desmethyl Donepezil [extracellular space]

172. beta-glucuronidase reaction product export 6-O-Desmethyldonepezil
   6-O-Desmethyldonepezil [cytosol] -> 6-O-Desmethyldonepezil [extracellular space]

173. transport of D-Glucuronate Donepezil Metabolite M11
   Donepezil Metabolite M11 [extracellular space] -> Donepezil Metabolite M11 [cytosol]
   Genes: 1154837.3.561_58.peg or 1154837.3.562_58.peg

174. transport of D-Glucuronate Donepezil Metabolite M12
   Donepezil Metabolite M12 [extracellular space] -> Donepezil Metabolite M12 [cytosol]
   Genes: 1154837.3.561_58.peg or 1154837.3.562_58.peg

175. transport of D-Glucuronate Donepezil Metabolite M13
   Donepezil Metabolite M13 [extracellular space] -> Donepezil Metabolite M13 [cytosol]
   Genes: 1154837.3.561_58.peg or 1154837.3.562_58.peg

176. transport of D-Glucuronate Donepezil Metabolite M14
   Donepezil Metabolite M14 [extracellular space] -> Donepezil Metabolite M14 [cytosol]
   Genes: 1154837.3.561_58.peg or 1154837.3.562_58.peg

177. beta-glucuronidase reaction product export Donepezil Metabolite M9
   Donepezil Metabolite M9 [cytosol] -> Donepezil Metabolite M9 [extracellular space]

178. transport of D-Glucuronate Etravarine Dihydroxylated Glucuronide
   Etravarine Dihydroxylated Glucuronide [extracellular space] -> Etravarine Dihydroxylated Glucuronide [cytosol]
   Genes: 1154837.3.561_58.peg or 1154837.3.562_58.peg

179. beta-glucuronidase reaction product export Etravarine Dihydroxylated (M4  M5  M6)
   Etravarine Dihydroxylated (M4, M5, M6) [cytosol] -> Etravarine Dihydroxylated (M4, M5, M6) [extracellular space]

180. transport of D-Glucuronate Dihydroxyvoriconazole Glucuronide
   Dihydroxyvoriconazole Glucuronide [extracellular space] -> Dihydroxyvoriconazole Glucuronide [cytosol]
   Genes: 1154837.3.561_58.peg or 1154837.3.562_58.peg

181. beta-glucuronidase reaction product export Dihydroxyvoriconazole
   Dihydroxyvoriconazole [cytosol] -> Dihydroxyvoriconazole [extracellular space]

182. Deoxyribose transport via ABC system
   ATP [cytosol] + 2-deoxy-D-ribose [extracellular space] + Water [cytosol] -> ADP [cytosol] + 2-deoxy-D-ribose [cytosol] + proton [cytosol] + hydrogenphosphate [cytosol]
   Genes: SAG0113_RS0106850 and SAG0113_RS0106855 and SAG0113_RS0106865 and SAG0113_RS0106860
   MetaNetX MNXR53371

183. transport of D-Glucuronate Dextrorphan O-Glucuronide
   Dextrorphan O-Glucuronide [extracellular space] -> Dextrorphan O-Glucuronide [cytosol]
   Genes: 1154837.3.561_58.peg or 1154837.3.562_58.peg

184. beta-glucuronidase reaction product export Dextrorphan
   Dextrorphan [cytosol] -> Dextrorphan [extracellular space]

185. D-Lactate Transport via Proton Symport
   proton [extracellular space] + D-lactate [extracellular space] <-> proton [cytosol] + D-lactate [cytosol]
   MetaNetX MNXR97838

186. transport of D-Glucuronate Efavirenz Glucuronide
   Efavirenz Glucuronide [extracellular space] -> Efavirenz Glucuronide [cytosol]
   Genes: 1154837.3.561_58.peg or 1154837.3.562_58.peg

187. beta-glucuronidase reaction product export Efavirenz
   Efavirenz [cytosol] -> Efavirenz [extracellular space]

188. transport of D-Glucuronate Eltrombopag Glucuronide (M2)
   Eltrombopag Glucuronide (M2) [extracellular space] -> Eltrombopag Glucuronide (M2) [cytosol]
   Genes: 1154837.3.561_58.peg or 1154837.3.562_58.peg

189. transport of D-Glucuronate Eltrombopag M3 (Glucuronide Conjugate)
   Eltrombopag M3 (Glucuronide Conjugate) [extracellular space] -> Eltrombopag M3 (Glucuronide Conjugate) [cytosol]
   Genes: 1154837.3.561_58.peg or 1154837.3.562_58.peg

190. transport of D-Glucuronate Eltrombopag M4 (Glucuronide Conjugate)
   Eltrombopag M4 (Glucuronide Conjugate) [extracellular space] -> Eltrombopag M4 (Glucuronide Conjugate) [cytosol]
   Genes: 1154837.3.561_58.peg or 1154837.3.562_58.peg

191. beta-glucuronidase reaction product export Eltrombopag
   Eltrombopag [cytosol] -> Eltrombopag [extracellular space]

192. beta-glucuronidase reaction product export estradiol
   Estradiol c [cytosol] -> Estradiol c [extracellular space]

193. Transport of estradiol-17-glucuronide
   17beta-estradiol 3-glucosiduronic acid [extracellular space] -> 17beta-estradiol 3-glucosiduronic acid [cytosol]
   Genes: 1154837.3.561_58.peg or 1154837.3.562_58.peg

194. beta-glucuronidase reaction product export estriol
   Estriol c [cytosol] -> Estriol c [extracellular space]

195. beta-glucuronidase reaction product export estrone
   Estrone cytosol [cytosol] -> Estrone cytosol [extracellular space]

196. Transport of Estrone-3-glucuronide
   estrone 3-glucosiduronic acid [extracellular space] -> estrone 3-glucosiduronic acid [cytosol]
   Genes: 1154837.3.561_58.peg or 1154837.3.562_58.peg

197. ethanol reversible transport via proton symport
   Ethanol [extracellular space] + proton [extracellular space] <-> Ethanol [cytosol] + proton [cytosol]

198. transport of D-Glucuronate Ezetimibe Glucuronide
   Ezetimibe Glucuronide [extracellular space] -> Ezetimibe Glucuronide [cytosol]
   Genes: 1154837.3.561_58.peg or 1154837.3.562_58.peg

199. beta-glucuronidase reaction product export Ezetimibe
   Ezetimibe [cytosol] -> Ezetimibe [extracellular space]

200. iron (II) transport via ABC system
   ATP [cytosol] + Fe2+ [extracellular space] + Water [cytosol] -> ADP [cytosol] + Fe2+ [cytosol] + proton [cytosol] + hydrogenphosphate [cytosol]
   MetaNetX MNXR2211

201. iron (III) transport via ABC system, EC 3.6.3.30
   ATP [cytosol] + Fe3+ [extracellular space] + Water [cytosol] -> ADP [cytosol] + Fe3+ [cytosol] + proton [cytosol] + hydrogenphosphate [cytosol]
   MetaNetX MNXR2227

202. Ferrichrome transport via ABC module
   ATP [cytosol] + Ferrichrome [extracellular space] + Water [cytosol] -> ADP [cytosol] + Ferrichrome [cytosol] + proton [cytosol] + hydrogenphosphate [cytosol]
   Genes: (SAG0113_RS0104405 and unknown genes and (SAG0113_RS0104415 or SAG0113_RS0106020) and unknown gene)
   MetaNetX MNXR2233

203. iron (III) dicitrate transport via ABC system
   ATP [cytosol] + 2 Citrate [extracellular space] + Fe3+ [extracellular space] + Water [cytosol] -> ADP [cytosol] + 2 Citrate [cytosol] + Fe3+ [cytosol] + proton [cytosol] + hydrogenphosphate [cytosol]
   Genes: SAG0113_RS0104420
   MetaNetX MNXR2236

204. Folate Transport by ABCa11
   ATP [cytosol] + Folate [cytosol] + Water [cytosol] -> ADP [cytosol] + Folate [extracellular space] + proton [cytosol] + hydrogenphosphate [cytosol]
   Genes: 1154837.3.195_27.peg

205. formate transport via diffusion
   Formate [extracellular space] <-> Formate [cytosol]

206. D-fructose transport via PEP:Pyr PTS
   D-Fructose [extracellular space] + Phosphoenolpyruvate [cytosol] -> D-Fructose 1-phosphate [cytosol] + Pyruvate [cytosol]
   Genes: SAG0113_RS0105765 and SAG0113_RS0105765 and SAG0113_RS0105765 and unknown gene and SAG0113_RS0103535
   MetaNetX MNXR82881

207. transport of D-Glucuronate fluvstatin-glucuronide
   fluvstatin-glucuronide [extracellular space] -> fluvstatin-glucuronide [cytosol]
   Genes: 1154837.3.561_58.peg or 1154837.3.562_58.peg

208. transport of D-Glucuronate des-isopropyl-dihydro-fluvastatin-tetranor-glucuronide
   des-isopropyl-dihydro-fluvastatin-tetranor-glucuronide [extracellular space] -> des-isopropyl-dihydro-fluvastatin-tetranor-glucuronide [cytosol]
   Genes: 1154837.3.561_58.peg or 1154837.3.562_58.peg

209. beta-glucuronidase reaction product export des-isopropyl-dihydro-fluvastatin-tetranor
   des-isopropyl-dihydro-fluvastatin-tetranor [cytosol] -> des-isopropyl-dihydro-fluvastatin-tetranor [extracellular space]

210. beta-glucuronidase reaction product export fluvastatin
   fluvastatin [cytosol] -> fluvastatin [extracellular space]

211. Galactitol transport via PEP:Pyr PTS
   galactitol [extracellular space] + Phosphoenolpyruvate [cytosol] -> Galactitol 1-phosphate [cytosol] + Pyruvate [cytosol]
   Genes: unknown genes and SAG0113_RS0107470 and SAG0113_RS0103535
   MetaNetX MNXR2532

212. D-galactose transport via ABC system, EC 3.6.3.17
   ATP [cytosol] + D-Galactose [extracellular space] + Water [cytosol] -> ADP [cytosol] + D-Galactose [cytosol] + proton [cytosol] + hydrogenphosphate [cytosol]
   MetaNetX MNXR50923

213. D-glucosamine transport via PEP:Pyr PTS
   D-Glucosamine [extracellular space] + Phosphoenolpyruvate [cytosol] -> D-Glucosamine 6-phosphate [cytosol] + Pyruvate [cytosol]
   Genes: unknown gene and SAG0113_RS0103535
   MetaNetX MNXR2545

214. gbbtn[c] ABC transport
   ATP [cytosol] + gamma-butyrobetaine [extracellular space] + Water [cytosol] -> ADP [cytosol] + gamma-butyrobetaine [cytosol] + proton [cytosol] + hydrogenphosphate [cytosol]
   Genes: SAG0113_RS0107435 and SAG0113_RS0107430 and SAG0113_RS0107430
   MetaNetX MNXR93926

215. transport of D-Glucuronate glucuronide-conjugate of 3-methoxy-acetaminophen
   glucuronide-conjugate of 3-methoxy-acetaminophen [extracellular space] -> glucuronide-conjugate of 3-methoxy-acetaminophen [cytosol]
   Genes: 1154837.3.561_58.peg or 1154837.3.562_58.peg

216. glucuronate transport in via proton symport
   D-glucuronate [extracellular space] + proton [extracellular space] <-> D-glucuronate [cytosol] + proton [cytosol]
   MetaNetX MNXR2684

217. D-glucose transport via ABC system, EC 3.6.3.17
   ATP [cytosol] + D-glucose [extracellular space] + Water [cytosol] -> ADP [cytosol] + D-glucose [cytosol] + proton [cytosol] + hydrogenphosphate [cytosol]
   Genes: SAG0113_RS0107805
   MetaNetX MNXR93922

218. D-glucose transport via PEP:Pyr PTS
   D-glucose [extracellular space] + Phosphoenolpyruvate [cytosol] -> D-Glucose 6-phosphate [cytosol] + Pyruvate [cytosol]
   Genes: (SAG0113_RS0103535 and unknown genes or (SAG0113_RS0107980 and SAG0113_RS0107980)
   MetaNetX MNXR93928

219. L-glutamine transport via ABC system, EC 3.6.3.21
   ATP [cytosol] + L-glutamine [extracellular space] + Water [cytosol] -> ADP [cytosol] + L-glutamine [cytosol] + proton [cytosol] + hydrogenphosphate [cytosol]
   Genes: 1154837.3.1944_24.peg
   MetaNetX MNXR2704

220. transport of D-Glucuronate Galantamine Glucuronide
   Galantamine Glucuronide [extracellular space] -> Galantamine Glucuronide [cytosol]
   Genes: 1154837.3.561_58.peg or 1154837.3.562_58.peg

221. beta-glucuronidase reaction product export Galantamine
   Galantamine [cytosol] -> Galantamine [extracellular space]

222. L-glutamate transport via proton symport, reversible
   L-glutamate [extracellular space] + proton [extracellular space] <-> L-glutamate [cytosol] + proton [cytosol]
   MetaNetX MNXR31615

223. Glycyl-L-asparagine transport via ABC system
   ATP [cytosol] + Glycyl-L-asparagine [extracellular space] + Water [cytosol] -> ADP [cytosol] + Glycyl-L-asparagine [cytosol] + proton [cytosol] + hydrogenphosphate [cytosol]
   Genes: SAG0113_RS0106680 or (SAG0113_RS0106690 or SAG0113_RS0109615) or (SAG0113_RS0106685 or SAG0113_RS0109620) or SAG0113_RS0106700
   MetaNetX MNXR66738

224. Glycyl-L-aspartate transport via ABC system
   ATP [cytosol] + Glycyl-L-aspartate [extracellular space] + Water [cytosol] -> ADP [cytosol] + Glycyl-L-aspartate [cytosol] + proton [cytosol] + hydrogenphosphate [cytosol]
   Genes: SAG0113_RS0106680 or (SAG0113_RS0106690 or SAG0113_RS0109615) or (SAG0113_RS0106685 or SAG0113_RS0109620) or SAG0113_RS0106700
   MetaNetX MNXR66732

225. Glycine betaine transport via ABC system
   ATP [cytosol] + glycine betaine [extracellular space] + Water [cytosol] -> ADP [cytosol] + glycine betaine [cytosol] + proton [cytosol] + hydrogenphosphate [cytosol]
   Genes: (SAG0113_RS0107430 and SAG0113_RS0107430 and SAG0113_RS0107435) or SAG0113_RS0101110 or SAG0113_RS0101105 or SAG0113_RS0107435
   MetaNetX MNXR2744

226. Glycine betaine transport via proton symport, reversible
   glycine betaine [extracellular space] + proton [extracellular space] <-> glycine betaine [cytosol] + proton [cytosol]
   Genes: SAG0113_RS0102350 or SAG0113_RS01000000110685
   MetaNetX MNXR2745

227. glycerol-3-phosphate transport in via proton symport irreversible
   Glycerol 3-phosphate [extracellular space] + proton [extracellular space] -> Glycerol 3-phosphate [cytosol] + proton [cytosol]
   Genes: SAG0113_RS0100655 or WP_000914221.1

228. Gly-Cys ABC transporter
   ATP [cytosol] + Gly-Cys [extracellular space] + Water [cytosol] -> ADP [cytosol] + Gly-Cys [cytosol] + proton [cytosol] + hydrogenphosphate [cytosol]
   Genes: SAG0113_RS0106680 or (SAG0113_RS0106690 or SAG0113_RS0109615) or (SAG0113_RS0106685 or SAG0113_RS0109620) or SAG0113_RS0106700
   MetaNetX MNXR29608

229. Glycerol Transport via Channel
   Glycerol [cytosol] <-> Glycerol [extracellular space]
   Genes: SAG0113_RS0106515 or SAG0113_RS0109005
   MetaNetX MNXR100343

230. Glycyl-L-glutamine transport via ABC system
   ATP [cytosol] + Glycyl-L-glutamine [extracellular space] + Water [cytosol] -> ADP [cytosol] + Glycyl-L-glutamine [cytosol] + proton [cytosol] + hydrogenphosphate [cytosol]
   Genes: SAG0113_RS0106680 or (SAG0113_RS0106690 or SAG0113_RS0109615) or (SAG0113_RS0109620 or SAG0113_RS0106685) or SAG0113_RS0106700
   MetaNetX MNXR66739

231. Glycyl-L-glutamate transport via ABC system
   ATP [cytosol] + Glycyl-L-glutamate [extracellular space] + Water [cytosol] -> ADP [cytosol] + Glycyl-L-glutamate [cytosol] + proton [cytosol] + hydrogenphosphate [cytosol]
   Genes: SAG0113_RS0106680 or (SAG0113_RS0106690 or SAG0113_RS0109615) or (SAG0113_RS0106685 or SAG0113_RS0109620) or SAG0113_RS0106700
   MetaNetX MNXR66729

232. Transport of Glycylleucine by the Apical Pept1 Amino Acid Transporters
   Glycylleucine [extracellular space] + proton [extracellular space] -> Glycylleucine [cytosol] + proton [cytosol]
   Genes: SAG0113_RS0106680 or (SAG0113_RS0109615 or SAG0113_RS0106690) or (SAG0113_RS0106685 or SAG0113_RS0109620) or SAG0113_RS0106700
   MetaNetX MNXR100350

233. Glycyl-L-methionine transport via ABC system
   ATP [cytosol] + Glycyl-L-methionine [extracellular space] + Water [cytosol] -> ADP [cytosol] + Glycyl-L-methionine [cytosol] + proton [cytosol] + hydrogenphosphate [cytosol]
   Genes: SAG0113_RS0106680 or (SAG0113_RS0109615 or SAG0113_RS0106690) or (SAG0113_RS0109620 or SAG0113_RS0106685) or SAG0113_RS0106700
   MetaNetX MNXR66730

234. Glycyl-L-phenylalanine transport via ABC system
   ATP [cytosol] + Glycylphenylalanine [extracellular space] + Water [cytosol] -> ADP [cytosol] + Glycylphenylalanine [cytosol] + proton [cytosol] + hydrogenphosphate [cytosol]
   Genes: SAG0113_RS0106680 or (SAG0113_RS0106690 or SAG0113_RS0109615) or (SAG0113_RS0109620 or SAG0113_RS0106685) or SAG0113_RS0106700
   MetaNetX MNXR29610

235. Glycyl-L-proline transport via ABC system
   ATP [cytosol] + Glycylproline [extracellular space] + Water [cytosol] -> ADP [cytosol] + Glycylproline [cytosol] + proton [cytosol] + hydrogenphosphate [cytosol]
   Genes: SAG0113_RS0106680 or (SAG0113_RS0109615 or SAG0113_RS0106690) or (SAG0113_RS0106685 or SAG0113_RS0109620) or SAG0113_RS0106700
   MetaNetX MNXR27780

236. Glycyl-L-tyrosine transport via ABC system
   ATP [cytosol] + Glycyl-L-tyrosine [extracellular space] + Water [cytosol] -> ADP [cytosol] + Glycyl-L-tyrosine [cytosol] + proton [cytosol] + hydrogenphosphate [cytosol]
   Genes: SAG0113_RS0106680 or (SAG0113_RS0106690 or SAG0113_RS0109615) or (SAG0113_RS0109620 or SAG0113_RS0106685) or SAG0113_RS0106700
   MetaNetX MNXR29611

237. transport of D-Glucuronate Gemfibrozil 1-O-Beta-Glucuronide
   Gemfibrozil 1-O-Beta-Glucuronide [extracellular space] -> Gemfibrozil 1-O-Beta-Glucuronide [cytosol]
   Genes: 1154837.3.561_58.peg or 1154837.3.562_58.peg

238. transport of D-Glucuronate M3 Glucuronide
   M3 Glucuronide [extracellular space] -> M3 Glucuronide [cytosol]
   Genes: 1154837.3.561_58.peg or 1154837.3.562_58.peg

239. beta-glucuronidase reaction product export Gemfibrozil M3 (Benzoic Acid Metabolite)
   Gemfibrozil M3 (Benzoic Acid Metabolite) [cytosol] -> Gemfibrozil M3 (Benzoic Acid Metabolite) [extracellular space]

240. transport of D-Glucuronate M2 Glucuronide
   M2 Glucuronide [extracellular space] -> M2 Glucuronide [cytosol]
   Genes: 1154837.3.561_58.peg or 1154837.3.562_58.peg

241. beta-glucuronidase reaction product export Gemfibrozil M2 (Benzyl Alcohol Metabolite)
   Gemfibrozil M2 (Benzyl Alcohol Metabolite) [cytosol] -> Gemfibrozil M2 (Benzyl Alcohol Metabolite) [extracellular space]

242. transport of D-Glucuronate M1 Glucuronide
   M1 Glucuronide [extracellular space] -> M1 Glucuronide [cytosol]
   Genes: 1154837.3.561_58.peg or 1154837.3.562_58.peg

243. beta-glucuronidase reaction product export Gemfibrozil M1 (4-Ring Hydroxylated Metabolite)
   Gemfibrozil M1 (4-Ring Hydroxylated Metabolite) [cytosol] -> Gemfibrozil M1 (4-Ring Hydroxylated Metabolite) [extracellular space]

244. beta-glucuronidase reaction product export Gemfibrozil
   Gemfibrozil [cytosol] -> Gemfibrozil [extracellular space]

245. transport of D-Glucuronate glucuronide-thiomethyl-acetaminophen conjugate
   glucuronide-thiomethyl-acetaminophen conjugate [extracellular space] -> glucuronide-thiomethyl-acetaminophen conjugate [cytosol]
   Genes: 1154837.3.561_58.peg or 1154837.3.562_58.peg

246. H2O Transport via Diffusion
   Water [extracellular space] <-> Water [cytosol]
   MetaNetX MNXR98641

247. Heme transport via ABC system, EC 3.6.3.41
   ATP [cytosol] + Water [cytosol] + Protoheme [extracellular space] -> ADP [cytosol] + proton [cytosol] + Protoheme [cytosol] + hydrogenphosphate [cytosol]
   MetaNetX MNXR76153

248. Transport of L-Histidine by Y+ Transporter
   L-histidine [cytosol] <-> L-histidine [extracellular space]
   Genes: 1154837.3.1931_16.peg

249. Hydroxymethylpyrimidine transport via ABC
   4-Amino-5-hydroxymethyl-2-methylpyrimidine [extracellular space] + ATP [cytosol] + Water [cytosol] -> 4-Amino-5-hydroxymethyl-2-methylpyrimidine [cytosol] + ADP [cytosol] + proton [cytosol] + hydrogenphosphate [cytosol]
   Genes: 1154837.3.700_26.peg or 1154837.3.701_29.peg or 1154837.3.702_28.peg

250. transport of D-Glucuronate Hesperetin 3 7-Diglucuronide
   Hesperetin 3,7-Diglucuronide [extracellular space] -> Hesperetin 3,7-Diglucuronide [cytosol]
   Genes: 1154837.3.561_58.peg or 1154837.3.562_58.peg

251. transport of D-Glucuronate Hesperetin 3-O-Glucuronide 7-Sulfate
   Hesperetin 3-O-Glucuronide 7-Sulfate [extracellular space] -> Hesperetin 3-O-Glucuronide 7-Sulfate [cytosol]
   Genes: 1154837.3.561_58.peg or 1154837.3.562_58.peg

252. beta-glucuronidase reaction product export Hesperetin 3-O-Sulfate
   Hesperetin 3-O-Sulfate [cytosol] -> Hesperetin 3-O-Sulfate [extracellular space]

253. transport of D-Glucuronate Hesperetin 7-O-Glucuronide 3-Sulfate
   Hesperetin 7-O-Glucuronide 3-Sulfate [extracellular space] -> Hesperetin 7-O-Glucuronide 3-Sulfate [cytosol]
   Genes: 1154837.3.561_58.peg or 1154837.3.562_58.peg

254. beta-glucuronidase reaction product export Hesperetin 7-O-Sulfate
   Hesperetin 7-O-Sulfate [cytosol] -> Hesperetin 7-O-Sulfate [extracellular space]

255. beta-glucuronidase reaction product export Hesperetin
   Hesperetin [cytosol] -> Hesperetin [extracellular space]

256. transport of D-Glucuronate ibuprofen acyl glucuronide
   ibuprofen acyl glucuronide [extracellular space] -> ibuprofen acyl glucuronide [cytosol]
   Genes: 1154837.3.561_58.peg or 1154837.3.562_58.peg

257. beta-glucuronidase reaction product export ibuprofen-S
   ibuprofen-S [cytosol] -> ibuprofen-S [extracellular space]

258. L-isoleucine transport via ABC system
   ATP [cytosol] + Water [cytosol] + L-isoleucine [extracellular space] -> ADP [cytosol] + proton [cytosol] + L-isoleucine [cytosol] + hydrogenphosphate [cytosol]
   Genes: 1154837.3.1842_22.peg or 1154837.3.1843_23.peg or 1154837.3.1844_26.peg or 1154837.3.1845_25.peg or 1154837.3.1846_24.peg
   MetaNetX MNXR3094

259. Transport of L-Isoleucine  via Diffusion
   L-isoleucine [extracellular space] <-> L-isoleucine [cytosol]
   Genes: 1154837.3.1660_29.peg
   MetaNetX MNXR100824

260. L isoleucine transport in via proton symport
   proton [extracellular space] + L-isoleucine [extracellular space] -> proton [cytosol] + L-isoleucine [cytosol]
   Genes: SAG0113_RS0109075 or SAG0113_RS0109440

261. Transport of L-Isoleucine  via Sodium Symport
   L-isoleucine [extracellular space] + Sodium [extracellular space] -> L-isoleucine [cytosol] + Sodium [cytosol]
   Genes: 1154837.3.1791_27.peg
   MetaNetX MNXR100823

262. transport of D-Glucuronate Indomethacin Glucuronide
   Indomethacin Glucuronide [extracellular space] -> Indomethacin Glucuronide [cytosol]
   Genes: 1154837.3.561_58.peg or 1154837.3.562_58.peg

263. beta-glucuronidase reaction product export Indomethacin
   Indomethacin [cytosol] -> Indomethacin [extracellular space]

264. transport of D-Glucuronate Indanyl Glucuronide M1
   Indanyl Glucuronide M1 [extracellular space] -> Indanyl Glucuronide M1 [cytosol]
   Genes: 1154837.3.561_58.peg or 1154837.3.562_58.peg

265. beta-glucuronidase reaction product export Indinavir
   Indinavir [cytosol] -> Indinavir [extracellular space]

266. transport of D-Glucuronate Isosorbide 5-Mononitrate 2-Beta-D-Glucuronide
   Isosorbide 5-Mononitrate 2-Beta-D-Glucuronide [extracellular space] -> Isosorbide 5-Mononitrate 2-Beta-D-Glucuronide [cytosol]
   Genes: 1154837.3.561_58.peg or 1154837.3.562_58.peg

267. beta-glucuronidase reaction product export Isosorbide 5-Mononitrate
   Isosorbide 5-Mononitrate [cytosol] -> Isosorbide 5-Mononitrate [extracellular space]

268. transport of D-Glucuronate Ketoprofen Glucuronide
   Ketoprofen Glucuronide [extracellular space] -> Ketoprofen Glucuronide [cytosol]
   Genes: 1154837.3.561_58.peg or 1154837.3.562_58.peg

269. beta-glucuronidase reaction product export Ketoprofen (2-(3-Benzoylphenyl)Propionic Acid)
   Ketoprofen (2-(3-Benzoylphenyl)Propionic Acid) [cytosol] -> Ketoprofen (2-(3-Benzoylphenyl)Propionic Acid) [extracellular space]

270. L-leucine transport via ABC system
   ATP [cytosol] + Water [cytosol] + L-leucine [extracellular space] -> ADP [cytosol] + proton [cytosol] + L-leucine [cytosol] + hydrogenphosphate [cytosol]
   Genes: 1154837.3.1842_22.peg or 1154837.3.1843_23.peg or 1154837.3.1844_26.peg or 1154837.3.1845_25.peg or 1154837.3.1846_24.peg
   MetaNetX MNXR3222

271. L-leucine reversible transport via proton symport
   proton [extracellular space] + L-leucine [extracellular space] <-> proton [cytosol] + L-leucine [cytosol]
   Genes: SAG0113_RS0109075 or SAG0113_RS0109440
   MetaNetX MNXR3223

272. Transport of L-Leucine via Sodium Symport
   L-leucine [extracellular space] + Sodium [extracellular space] -> L-leucine [cytosol] + Sodium [cytosol]
   Genes: 1154837.3.1791_27.peg
   MetaNetX MNXR101056

273. beta-glucuronidase reaction product export Losartan-E3174/ losartan-M6
   Losartan-E3174/ losartan-M6 [cytosol] -> Losartan-E3174/ losartan-M6 [extracellular space]

274. transport of D-Glucuronate Losartan-N1-glucuronide
   Losartan-N1-glucuronide [extracellular space] -> Losartan-N1-glucuronide [cytosol]
   Genes: 1154837.3.561_58.peg or 1154837.3.562_58.peg

275. transport of D-Glucuronate Losartan-M4 (glucuronide derivative)
   Losartan-M4 (glucuronide derivative) [extracellular space] -> Losartan-M4 (glucuronide derivative) [cytosol]
   Genes: 1154837.3.561_58.peg or 1154837.3.562_58.peg

276. transport of D-Glucuronate Losartan-N2-glucuronide / Losartan-M7
   Losartan-N2-glucuronide / Losartan-M7 [extracellular space] -> Losartan-N2-glucuronide / Losartan-M7 [cytosol]
   Genes: 1154837.3.561_58.peg or 1154837.3.562_58.peg

277. beta-glucuronidase reaction product export Losartan
   Losartan [cytosol] -> Losartan [extracellular space]

278. L-lysine reversible transport via proton symport
   proton [extracellular space] + L-lysine [extracellular space] <-> proton [cytosol] + L-lysine [cytosol]
   Genes: 1154837.3.1326_25.peg
   MetaNetX MNXR3355

279. L-Lactate Reversible Transport via Proton Symport
   proton [extracellular space] + L-lactate [extracellular space] <-> proton [cytosol] + L-lactate [cytosol]
   MetaNetX MNXR101277

280. maltohexaose transport via ABC system
   ATP [cytosol] + Water [cytosol] + Maltohexaose [extracellular space] -> ADP [cytosol] + proton [cytosol] + Maltohexaose [cytosol] + hydrogenphosphate [cytosol]
   Genes: SAG0113_RS0100630 or SAG0113_RS0100625 or SAG0113_RS0100635
   MetaNetX MNXR55687

281. Maltotriose transport via ABC system, EC 3.6.3
   ATP [cytosol] + Water [cytosol] + maltotriose [extracellular space] -> ADP [cytosol] + proton [cytosol] + maltotriose [cytosol] + hydrogenphosphate [cytosol]
   Genes: SAG0113_RS0100635 and SAG0113_RS0100625 and unknown gene and SAG0113_RS0100630
   MetaNetX MNXR55689

282. maltose transport via ABC system, EC 3.6.3.19
   ATP [cytosol] + Water [cytosol] + Maltose [extracellular space] -> ADP [cytosol] + proton [cytosol] + Maltose [cytosol] + hydrogenphosphate [cytosol]
   Genes: SAG0113_RS0107805 or (SAG0113_RS0100635 and SAG0113_RS0100625 and SAG0113_RS0100630)
   MetaNetX MNXR3403

283. maltose transport via PEP:Pyr PTS
   Maltose [extracellular space] + Phosphoenolpyruvate [cytosol] -> Maltose 6-phosphate [cytosol] + Pyruvate [cytosol]
   Genes: unknown gene and SAG0113_RS0103535 and SAG0113_RS0107980 and SAG0113_RS0107980
   MetaNetX MNXR3404

284. D-mannose transport via PEP:Pyr PTS
   D-Mannose [extracellular space] + Phosphoenolpyruvate [cytosol] -> D-Mannose 6-phosphate [cytosol] + Pyruvate [cytosol]
   Genes: (SAG0113_RS0107930 or SAG0113_RS0101570) or (SAG0113_RS0101580 and unknown gene and SAG0113_RS0101575 and SAG0113_RS0101580 and SAG0113_RS0103535)
   MetaNetX MNXR3429

285. transport of D-Glucuronate Midazolam-glucuronide
   Midazolam-Glucuronide [extracellular space] -> Midazolam-Glucuronide [cytosol]
   Genes: 1154837.3.561_58.peg or 1154837.3.562_58.peg

286. transport of D-Glucuronate Midazolam Glucuronide
   Midazolam Glucuronide [extracellular space] -> Midazolam Glucuronide [cytosol]
   Genes: 1154837.3.561_58.peg or 1154837.3.562_58.peg

287. beta-glucuronidase reaction product export Midazolam
   Midazolam [cytosol] -> Midazolam [extracellular space]

288. L-methionyl-L-alanine transport via ABC system
   ATP [cytosol] + Water [cytosol] + L-methionyl-L-alanine [extracellular space] -> ADP [cytosol] + proton [cytosol] + L-methionyl-L-alanine [cytosol] + hydrogenphosphate [cytosol]
   Genes: SAG0113_RS0106680 or (SAG0113_RS0109615 or SAG0113_RS0106690) or (SAG0113_RS0106685 or SAG0113_RS0109620) or SAG0113_RS0106700
   MetaNetX MNXR79907

289. D-methionine transport via ABC system
   ATP [cytosol] + Water [cytosol] + D-Methionine [extracellular space] -> ADP [cytosol] + proton [cytosol] + D-Methionine [cytosol] + hydrogenphosphate [cytosol]
   Genes: (SAG0113_RS0109065 or SAG0113_RS0103300) and unknown gene and (SAG0113_RS0103305 or SAG0113_RS0104225 or SAG0113_RS0109050)
   MetaNetX MNXR3489

290. L-methionine S-oxide transport via ABC system
   ATP [cytosol] + Water [cytosol] + L-Methionine Sulfoxide [extracellular space] -> ADP [cytosol] + proton [cytosol] + L-Methionine Sulfoxide [cytosol] + hydrogenphosphate [cytosol]
   Genes: unknown gene and (SAG0113_RS0109050 or SAG0113_RS0104225 or SAG0113_RS0103305) and (SAG0113_RS0103300 or SAG0113_RS0109065)
   MetaNetX MNXR3496

291. L-methionine R-oxide transport via ABC system
   ATP [cytosol] + Water [cytosol] + L-methionine-R-sulfoxide [extracellular space] -> ADP [cytosol] + proton [cytosol] + L-methionine-R-sulfoxide [cytosol] + hydrogenphosphate [cytosol]
   Genes: unknown gene and (SAG0113_RS0103305 or SAG0113_RS0104225 or SAG0113_RS0109050) and (SAG0113_RS0103300 or SAG0113_RS0109065)
   MetaNetX MNXR27805

292. L-methionine transport via ABC system
   ATP [cytosol] + Water [cytosol] + L-methionine [extracellular space] -> ADP [cytosol] + proton [cytosol] + L-methionine [cytosol] + hydrogenphosphate [cytosol]
   Genes: 1154837.3.1282_23.peg or 1154837.3.1793_26.peg or 1154837.3.1794_27.peg or 1154837.3.1795_28.peg or 1154837.3.278_23.peg or 1154837.3.639_23.peg or 1154837.3.640_24.peg or 1154837.3.641_25.peg or 1154837.3.829_25.peg
   MetaNetX MNXR3503

293. transport of D-Glucuronate Misonidazole Glucuronide
   Misonidazole Glucuronide [extracellular space] -> Misonidazole Glucuronide [cytosol]
   Genes: 1154837.3.561_58.peg or 1154837.3.562_58.peg

294. beta-glucuronidase reaction product export Misonidazole
   Misonidazole [cytosol] -> Misonidazole [extracellular space]

295. Menaquinone secretion (menaquinone 7)
   Menaquinone 7 [extracellular space] -> Menaquinone 7 [cytosol]
   MetaNetX MNXR80882

296. mannitol transport via PEP:Pyr PTS
   D-Mannitol [extracellular space] + Phosphoenolpyruvate [cytosol] -> D-Mannitol 1-phosphate [cytosol] + Pyruvate [cytosol]
   Genes: unknown genes and SAG0113_RS0103535
   MetaNetX MNXR38088

297. manganese transport via ABC system, EC 3.6.3.35
   ATP [cytosol] + Water [cytosol] + Mn2+ [extracellular space] -> ADP [cytosol] + proton [cytosol] + Mn2+ [cytosol] + hydrogenphosphate [cytosol]
   Genes: SAG0113_RS0109550 and unknown gene and SAG0113_RS0109545 and SAG0113_RS0109555
   MetaNetX MNXR19986

298. manganese transport in via proton symport
   proton [extracellular space] + Mn2+ [extracellular space] -> proton [cytosol] + Mn2+ [cytosol]
   Genes: SAG0113_RS0108305 or SAG0113_RS0103155
   MetaNetX MNXR69476

299. transport of D-Glucuronate Morphine 3-Glucuronide
   Morphine 3-Glucuronide [extracellular space] -> Morphine 3-Glucuronide [cytosol]
   Genes: 1154837.3.561_58.peg or 1154837.3.562_58.peg

300. transport of D-Glucuronate Morphine 6-Glucuronide
   Morphine 6-Glucuronide [extracellular space] -> Morphine 6-Glucuronide [cytosol]
   Genes: 1154837.3.561_58.peg or 1154837.3.562_58.peg

301. beta-glucuronidase reaction product export Morphine
   Morphine [cytosol] -> Morphine [extracellular space]

302. transport of D-Glucuronate Metronidazole Beta-D-Glucuronide
   Metronidazole Beta-D-Glucuronide [extracellular space] -> Metronidazole Beta-D-Glucuronide [cytosol]
   Genes: 1154837.3.561_58.peg or 1154837.3.562_58.peg

303. beta-glucuronidase reaction product export Metronidazole
   Metronidazole [cytosol] -> Metronidazole [extracellular space]

304. Nicotinic acid transport in via ABC transporter
   ATP [cytosol] + Water [cytosol] + Nicotinate [extracellular space] -> ADP [cytosol] + proton [cytosol] + Nicotinate [cytosol] + hydrogenphosphate [cytosol]
   Genes: 1154837.3.1823.peg

305. Sodium Proton Antiporter (H:Na Is 1:1)
   proton [extracellular space] + Sodium [cytosol] <-> proton [cytosol] + Sodium [extracellular space]
   Genes: (SAG0113_RS0104095 or SAG0113_RS0107625) or (unknown gene and (SAG0113_RS0107625 or SAG0113_RS0104095))
   MetaNetX MNXR101803

306. Transport of Ammonium ion, EC 3.2.1.18
   Ammonium [extracellular space] <-> Ammonium [cytosol]
   MetaNetX MNXR82602

307. transport of D-Glucuronate Nisoldipine (M5) Glucuronide
   Nisoldipine (M5) Glucuronide [extracellular space] -> Nisoldipine (M5) Glucuronide [cytosol]
   Genes: 1154837.3.561_58.peg or 1154837.3.562_58.peg

308. beta-glucuronidase reaction product export Nisoldipine (M5)
   Nisoldipine (M5) [cytosol] -> Nisoldipine (M5) [extracellular space]

309. transport of D-Glucuronate Norverapamil Glucuronide
   Norverapamil Glucuronide [extracellular space] -> Norverapamil Glucuronide [cytosol]
   Genes: 1154837.3.561_58.peg or 1154837.3.562_58.peg